# Cardiolipin Biosynthesis CL(18:2(9Z,12Z)/18:2(9Z,12Z)/20:0/20:1(11Z)) (SMP0099731, PW100754)

Organism: Drosophila melanogaster
Category: Metabolic

## Summary
Cardiolipin (CL) is an important component of the inner mitochondrial membrane where it constitutes about 20% of the total lipid composition. It is essential for the optimal function of numerous enzymes that are involved in mitochondrial energy metabolism (Wikipedia). Cardiolipin biosynthesis occurs mainly in the mitochondria, but there also exists an alternative synthesis route for CDP-diacylglycerol that takes place in the endoplasmic reticulum. This second route may supplement this pathway. All membrane-localized enzymes are coloured dark green in the image. First, dihydroxyacetone phosphate (or glycerone phosphate) from glycolysis is used by the cytosolic enzyme glycerol-3-phosphate dehydrogenase [NAD(+)] to synthesize sn-glycerol 3-phosphate. Second, the mitochondrial outer membrane enzyme glycerol-3-phosphate acyltransferase esterifies an acyl-group to the sn-1 position of sn-glycerol 3-phosphate to form 1-acyl-sn-glycerol 3-phosphate (lysophosphatidic acid or LPA). Third, the enzyme 1-acyl-sn-glycerol-3-phosphate acyltransferase converts LPA into phosphatidic acid (PA or 1,2-diacyl-sn-glycerol 3-phosphate) by esterifying an acyl-group to the sn-2 position of the glycerol backbone. PA is then transferred to the inner mitochondrial membrane to continue cardiolipin synthesis. Fourth, magnesium-dependent phosphatidate cytidylyltransferase catalyzes the conversion of PA into CDP-diacylglycerol. Fifth, CDP-diacylglycerol--glycerol-3-phosphate 3-phosphatidyltransferase synthesizes phosphatidylglycerophosphate (PGP). Sixth, phosphatidylglycerophosphatase and protein-tyrosine phosphatase dephosphorylates PGP to form phosphatidylglycerol (PG). Last, cardiolipin synthase catalyzes the synthesis of cardiolipin by transferring a phosphatidyl group from a second CDP-diacylglycerol to PG. It requires a divalent metal cation cofactor.

## Reactions
1. NADH + Dihydroxyacetone phosphate + Hydrogen Ion => NAD + Glycerol 3-phosphate; enzyme: Glycerol-3-phosphate dehydrogenase [NAD(+)], cytoplasmic (Gpdh)
2. Linoleoyl-CoA + Glycerol 3-phosphate => Coenzyme A + LPA(18:2(9Z,12Z)/0:0); enzyme: BcDNA.GH07066 (mino)
3. Linoleoyl-CoA + LPA(18:2(9Z,12Z)/0:0) => Coenzyme A + PA(18:2(9Z,12Z)/18:2(9Z,12Z)); enzyme: 1-acyl-sn-glycerol-3-phosphate acyltransferase (Agpat1)
4. Transport: PA(18:2(9Z,12Z)/18:2(9Z,12Z)) [Mitochondrial Outer Membrane] => PA(18:2(9Z,12Z)/18:2(9Z,12Z)) [Mitochondrial Inner Membrane]
5. Cytidine triphosphate + PA(18:2(9Z,12Z)/18:2(9Z,12Z)) => CDP-DG(18:2(9Z,12Z)/18:2(9Z,12Z)) + Pyrophosphate; enzyme: Phosphatidate cytidylyltransferase (CdsA-RA); EC 2.7.7.41
6. CDP-DG(18:2(9Z,12Z)/18:2(9Z,12Z)) + Glycerol 3-phosphate => Cytidine monophosphate + PGP(18:2(9Z,12Z)/18:2(9Z,12Z)); enzyme: CDP-diacylglycerol--glycerol-3-phosphate 3-phosphatidyltransferase (PL D); EC 2.7.8.5
7. Water + PGP(18:2(9Z,12Z)/18:2(9Z,12Z)) => Phosphate + PG(18:2(9Z,12Z)/18:2(9Z,12Z)); enzyme: Phosphatidylglycerophosphatase and protein-tyrosine phosphatase 1 (PTPMT1)
8. CDP-DG(20:0/20:1(11Z)) + PG(18:2(9Z,12Z)/18:2(9Z,12Z)) => Cytidine monophosphate + CL(18:2(9Z,12Z)/18:2(9Z,12Z)/20:0/20:1(11Z)); enzyme: Probable cardiolipin synthase (CMP-forming) (CLS)

## Linked pathways
Glycolysis via Dihydroxyacetone phosphate

## Proteins
Phosphatidate cytidylyltransferase (CdsA-RA, B6IDT4); BcDNA.GH07066 (mino, Q9Y137); 1-acyl-sn-glycerol-3-phosphate acyltransferase (Agpat1, Q9VYJ4); Glycerol-3-phosphate dehydrogenase [NAD(+)], cytoplasmic (Gpdh, Q9VML0); CDP-diacylglycerol--glycerol-3-phosphate 3-phosphatidyltransferase (PL D, Q9VE36); Phosphatidylglycerophosphatase and protein-tyrosine phosphatase 1 (PTPMT1, Q9VCI6); Probable cardiolipin synthase (CMP-forming) (CLS, Q9VBN4)

## Metabolites
CDP-DG(18:2(9Z,12Z)/18:2(9Z,12Z)); CDP-DG(20:0/20:1(11Z)); CL(18:2(9Z,12Z)/18:2(9Z,12Z)/20:0/20:1(11Z)); Coenzyme A; Cytidine monophosphate; Cytidine triphosphate; Dihydroxyacetone phosphate; Glycerol 3-phosphate; Hydrogen Ion; LPA(18:2(9Z,12Z)/0:0); Linoleoyl-CoA; NAD; NADH; PA(18:2(9Z,12Z)/18:2(9Z,12Z)); PG(18:2(9Z,12Z)/18:2(9Z,12Z)); PGP(18:2(9Z,12Z)/18:2(9Z,12Z)); Phosphate; Pyrophosphate; Water

## References
PMID 21676256, PMID 22409430